170187.11 (emmamglass/Bacterial_Pathogens_GENRE_Database): Exchange and demand reactions
Organism: Streptococcus pneumoniae TIGR4
38 reactions.

Boundary reactions, extracellular, both ways: LL-2,6-Diaminopimelate; Mg; Na+; Dethiobiotin; K+; TPP; Tetrathionate; Mn2+; Ca2+; Co3+; L-Histidine; methymenaquinol 7; Phosphate; H+; L-Alanine; L-Arginine; L-Asparagine; L-Aspartate; L-Cysteine; L-Glutamine; L-Glutamate; Glycine; L-Isoleucine; L-Leucine; L-Lysine; L-Methionine; L-Phenylalanine; L-Proline; L-Serine; L-Threonine; L-Tryptophan; L-Tyrosine; L-Valine; D-Glucose; Co2+; Fe2+; Cl-.

Boundary reactions, cytosol, leaves the system: Biomass.